Photobacterium_sp_A22_bc66_testmultiplegenomes (TheMEMOLab/SalmonMicrobialGenomeAtlas_SMGA): Glycine, serine and threonine metabolism
Organism: an organism or community that the file does not name
29 reactions and 48 genes.
The model file names no subsystems; reactions are grouped by the subsystem or pathway that their identifiers have in BiGG, VMH, KEGG or MetaCyc, so a group may be only a fragment of its pathway.

- D-Serine → Ammonium + Pyruvate in the cytosol. D serine ammonia lyase (EC 4.3.1.18), encoded by Photobacterium_sp._A22_bc66__testmultiplegenomes.RAST.CDS.2724.
- Pyruvate + L-Serine ⇌ L-Alanine + Hydroxypyruvate in the cytosol. L Serine pyruvate aminotransferase (EC 2.6.1.51), encoded by Photobacterium_sp._A22_bc66__testmultiplegenomes.RAST.CDS.704.
- NAD+ + glyc_R ⇌ H+ + NADH + Hydroxypyruvate in the cytosol. D Glycerate NAD plus 2 oxidoreductase (EC 1.1.1.26, 1.1.1.29, 1.1.1.81), encoded by Photobacterium_sp._A22_bc66__testmultiplegenomes.RAST.CDS.35.
- ATP + L-Aspartate ⇌ ADP + 4-Phospho-L-aspartate in the cytosol. ATP L aspartate 4 phosphotransferase (EC 2.7.2.4), encoded by (Photobacterium_sp._A22_bc66__testmultiplegenomes.RAST.CDS.4231 or Photobacterium_sp._A22_bc66__testmultiplegenomes.RAST.CDS.4230) or (Photobacterium_sp._A22_bc66__testmultiplegenomes.RAST.CDS.3443 or Photobacterium_sp._A22_bc66__testmultiplegenomes.RAST.CDS.703 or Photobacterium_sp._A22_bc66__testmultiplegenomes.RAST.CDS.931 or Photobacterium_sp._A22_bc66__testmultiplegenomes.RAST.CDS.597).
- H+ + NADPH + 4-Phospho-L-aspartate → Phosphate + NADP+ + L-Aspartate 4-semialdehyde in the cytosol. L Aspartate 4 semialdehyde NADP plus oxidoreductase phosphorylating (EC 1.2.1.11), encoded by Photobacterium_sp._A22_bc66__testmultiplegenomes.RAST.CDS.1302 or Photobacterium_sp._A22_bc66__testmultiplegenomes.RAST.CDS.1387.
- NAD+ + L-Homoserine ⇌ H+ + NADH + L-Aspartate 4-semialdehyde in the cytosol. L Homoserine NAD plus oxidoreductase (EC 1.1.1.3), encoded by Photobacterium_sp._A22_bc66__testmultiplegenomes.RAST.CDS.3443 or Photobacterium_sp._A22_bc66__testmultiplegenomes.RAST.CDS.597.
- NADP+ + L-Homoserine ⇌ H+ + NADPH + L-Aspartate 4-semialdehyde in the cytosol. L homoserine NADP plus oxidoreductase (EC 1.1.1.3), encoded by Photobacterium_sp._A22_bc66__testmultiplegenomes.RAST.CDS.3443 or Photobacterium_sp._A22_bc66__testmultiplegenomes.RAST.CDS.597.
- H2O + O-Phospho-L-serine → Phosphate + L-Serine in the cytosol. O phospho L serine phosphohydrolase (EC 3.1.3.3), encoded by Photobacterium_sp._A22_bc66__testmultiplegenomes.RAST.CDS.5082 or Photobacterium_sp._A22_bc66__testmultiplegenomes.RAST.CDS.3353 or Photobacterium_sp._A22_bc66__testmultiplegenomes.RAST.CDS.4526.
- L-Serine → Ammonium + Pyruvate in the cytosol. L serine ammonia lyase (EC 4.2.1.13, 4.3.1.17, 4.3.1.19), encoded by ((Photobacterium_sp._A22_bc66__testmultiplegenomes.RAST.CDS.1551 or Photobacterium_sp._A22_bc66__testmultiplegenomes.RAST.CDS.4418) and (Photobacterium_sp._A22_bc66__testmultiplegenomes.RAST.CDS.4418 or Photobacterium_sp._A22_bc66__testmultiplegenomes.RAST.CDS.1551)) or Photobacterium_sp._A22_bc66__testmultiplegenomes.RAST.CDS.351.
- H2O + Glycine + 5,10-Methylenetetrahydrofolate ⇌ L-Serine + 5,6,7,8-Tetrahydrofolate in the cytosol. 5 10 Methylenetetrahydrofolate glycine hydroxymethyltransferase (EC 2.1.2.1), encoded by Photobacterium_sp._A22_bc66__testmultiplegenomes.RAST.CDS.4020 or Photobacterium_sp._A22_bc66__testmultiplegenomes.RAST.CDS.3224.
- L-Serine + C'-(3-Indolyl)-glycerol 3-phosphate → H2O + L-Tryptophan + Glyceraldehyde 3-phosphate in the cytosol. L serine hydro lyase adding 1 C indol 3 ylglycerol 3 phosphate L tryptophan and glyceraldehyde 3 phosphate forming (EC 4.2.1.20), encoded by Photobacterium_sp._A22_bc66__testmultiplegenomes.RAST.CDS.1462 and Photobacterium_sp._A22_bc66__testmultiplegenomes.RAST.CDS.1463.
- 5,6,7,8-Tetrahydrofolate + S Aminomethyldihydrolipoylprotein → Ammonium + 5,10-Methylenetetrahydrofolate + Dihydrolipolprotein in the cytosol. S aminomethyldihydrolipoylprotein 6S tetrahydrofolate aminomethyltransferase ammonia forming (EC 2.1.2.10), encoded by (Photobacterium_sp._A22_bc66__testmultiplegenomes.RAST.CDS.887 or Photobacterium_sp._A22_bc66__testmultiplegenomes.RAST.CDS.4021) and Photobacterium_sp._A22_bc66__testmultiplegenomes.RAST.CDS.4017.
- NAD+ + Dihydrolipolprotein ⇌ H+ + NADH + Lipoylprotein in the cytosol. dihydrolipoylprotein NAD plus oxidoreductase (EC 1.8.1.4), encoded by Photobacterium_sp._A22_bc66__testmultiplegenomes.RAST.CDS.610.
- H+ + Glycine + Lipoylprotein → CO2 + S Aminomethyldihydrolipoylprotein in the cytosol. glycine lipoylprotein oxidoreductase decarboxylating and acceptor aminomethylating (EC 1.4.4.2), encoded by Photobacterium_sp._A22_bc66__testmultiplegenomes.RAST.CDS.4022.
- ATP + glyc_R → H+ + ADP + 3-Phospho-D-glycerate in the cytosol. ATP R glycerate 3 phosphotransferase (EC 2.7.1.31), encoded by Photobacterium_sp._A22_bc66__testmultiplegenomes.RAST.CDS.813.
- NAD+ + 3-Phospho-D-glycerate ⇌ H+ + NADH + 3-Phosphohydroxypyruvate in the cytosol. 3 Phospho D glycerate NAD plus 2 oxidoreductase (EC 1.1.1.95), encoded by Photobacterium_sp._A22_bc66__testmultiplegenomes.RAST.CDS.1995 or Photobacterium_sp._A22_bc66__testmultiplegenomes.RAST.CDS.198 or Photobacterium_sp._A22_bc66__testmultiplegenomes.RAST.CDS.879.
- 2-Oxoglutarate + O-Phospho-L-serine ⇌ L-Glutamate + 3-Phosphohydroxypyruvate in the cytosol. 3 Phosphoserine 2 oxoglutarate aminotransferase (EC 2.6.1.52), encoded by Photobacterium_sp._A22_bc66__testmultiplegenomes.RAST.CDS.1506 or Photobacterium_sp._A22_bc66__testmultiplegenomes.RAST.CDS.1505.
- ATP + L-Homoserine → H+ + ADP + O-Phospho-L-homoserine in the cytosol. ATP L homoserine O phosphotransferase (EC 2.7.1.39), encoded by Photobacterium_sp._A22_bc66__testmultiplegenomes.RAST.CDS.3442.
- H2O + O-Phospho-L-homoserine → Phosphate + L-Threonine in the cytosol. O phospho L homoserine phosphate lyase adding waterL threonine forming (EC 4.2.3.1, 4.2.99.2), encoded by Photobacterium_sp._A22_bc66__testmultiplegenomes.RAST.CDS.3441.
- L-Threonine ⇌ Acetaldehyde + Glycine in the cytosol. L threonine acetaldehyde lyase glycine forming (EC 4.1.2.5), encoded by Photobacterium_sp._A22_bc66__testmultiplegenomes.RAST.CDS.3676 or Photobacterium_sp._A22_bc66__testmultiplegenomes.RAST.CDS.3843.
- L-Allo-threonine ⇌ Acetaldehyde + Glycine in the cytosol. L Allothreonine acetaldehyde lyase (EC 4.1.2.48, 4.1.2.49, 4.1.2.5), encoded by Photobacterium_sp._A22_bc66__testmultiplegenomes.RAST.CDS.3676 or Photobacterium_sp._A22_bc66__testmultiplegenomes.RAST.CDS.3843.
- Acetyl-CoA + Glycine → CoA + L-2-Amino-3-oxobutanoate in the cytosol. Acetyl CoA glycine C acetyltransferase (EC 2.3.1.29), encoded by Photobacterium_sp._A22_bc66__testmultiplegenomes.RAST.CDS.2058.
- NAD+ + L-Threonine ⇌ H+ + NADH + L-2-Amino-3-oxobutanoate in the cytosol. L threonine NAD plus oxidoreductase (EC 1.1.1.103), encoded by Photobacterium_sp._A22_bc66__testmultiplegenomes.RAST.CDS.2059.
- H+ + Glycine + Succinyl-CoA → CO2 + 5-Amino-4-oxopentanoate + CoA in the cytosol. succinyl CoA glycine C succinyltransferase decarboxylating (EC 2.3.1.37), encoded by unknown gene.
- L-Threonine → Ammonium + 2-Oxobutanoate in the cytosol. L threonine ammonia lyase 2 oxobutanoate forming (EC 4.3.1.19), encoded by Photobacterium_sp._A22_bc66__testmultiplegenomes.RAST.CDS.351.
- H2O + O2 + Aminoacetone → Ammonium + Hydrogen peroxide + Methylglyoxal in the cytosol. aminoacetone oxygen oxidoreductasedeaminating (EC 1.4.3.21, 1.4.3.4), encoded by Photobacterium_sp._A22_bc66__testmultiplegenomes.RAST.CDS.4037.
- NAD+ + Choline ⇌ H+ + NADH + Betaine aldehyde in the cytosol. R08557 (EC 1.1.1.1), encoded by (Photobacterium_sp._A22_bc66__testmultiplegenomes.RAST.CDS.5002 or Photobacterium_sp._A22_bc66__testmultiplegenomes.RAST.CDS.5001 or Photobacterium_sp._A22_bc66__testmultiplegenomes.RAST.CDS.5000) or (Photobacterium_sp._A22_bc66__testmultiplegenomes.RAST.CDS.5395 or Photobacterium_sp._A22_bc66__testmultiplegenomes.RAST.CDS.5139 or Photobacterium_sp._A22_bc66__testmultiplegenomes.RAST.CDS.1445 or Photobacterium_sp._A22_bc66__testmultiplegenomes.RAST.CDS.2926 or Photobacterium_sp._A22_bc66__testmultiplegenomes.RAST.CDS.3926).
- H2O + NAD+ + Betaine aldehyde → 2 H+ + NADH + Glycine betaine in the cytosol. p cumic alcohol NAD plus oxidoreductase (EC 1.2.1.8), encoded by Photobacterium_sp._A22_bc66__testmultiplegenomes.RAST.CDS.4999.
- H2O + NADP+ + Betaine aldehyde → 2 H+ + NADPH + Glycine betaine in the cytosol. p Cumic alcohol NADP plus oxidoreductase (EC 1.2.1.8), encoded by Photobacterium_sp._A22_bc66__testmultiplegenomes.RAST.CDS.4999.

Genes: Photobacterium_sp._A22_bc66__testmultiplegenomes.RAST.CDS.1551, Photobacterium_sp._A22_bc66__testmultiplegenomes.RAST.CDS.4418, Photobacterium_sp._A22_bc66__testmultiplegenomes.RAST.CDS.351, Photobacterium_sp._A22_bc66__testmultiplegenomes.RAST.CDS.2724, Photobacterium_sp._A22_bc66__testmultiplegenomes.RAST.CDS.2058, Photobacterium_sp._A22_bc66__testmultiplegenomes.RAST.CDS.4231, Photobacterium_sp._A22_bc66__testmultiplegenomes.RAST.CDS.4230, Photobacterium_sp._A22_bc66__testmultiplegenomes.RAST.CDS.3443, Photobacterium_sp._A22_bc66__testmultiplegenomes.RAST.CDS.703, Photobacterium_sp._A22_bc66__testmultiplegenomes.RAST.CDS.931, Photobacterium_sp._A22_bc66__testmultiplegenomes.RAST.CDS.597, Photobacterium_sp._A22_bc66__testmultiplegenomes.RAST.CDS.5082, Photobacterium_sp._A22_bc66__testmultiplegenomes.RAST.CDS.3353, Photobacterium_sp._A22_bc66__testmultiplegenomes.RAST.CDS.4526, Photobacterium_sp._A22_bc66__testmultiplegenomes.RAST.CDS.704, Photobacterium_sp._A22_bc66__testmultiplegenomes.RAST.CDS.3676, Photobacterium_sp._A22_bc66__testmultiplegenomes.RAST.CDS.3843, Photobacterium_sp._A22_bc66__testmultiplegenomes.RAST.CDS.4020, Photobacterium_sp._A22_bc66__testmultiplegenomes.RAST.CDS.3224, Photobacterium_sp._A22_bc66__testmultiplegenomes.RAST.CDS.35, Photobacterium_sp._A22_bc66__testmultiplegenomes.RAST.CDS.2059, Photobacterium_sp._A22_bc66__testmultiplegenomes.RAST.CDS.3441, Photobacterium_sp._A22_bc66__testmultiplegenomes.RAST.CDS.1995, Photobacterium_sp._A22_bc66__testmultiplegenomes.RAST.CDS.198, Photobacterium_sp._A22_bc66__testmultiplegenomes.RAST.CDS.879, Photobacterium_sp._A22_bc66__testmultiplegenomes.RAST.CDS.813, Photobacterium_sp._A22_bc66__testmultiplegenomes.RAST.CDS.3442, Photobacterium_sp._A22_bc66__testmultiplegenomes.RAST.CDS.1302, Photobacterium_sp._A22_bc66__testmultiplegenomes.RAST.CDS.1387, Photobacterium_sp._A22_bc66__testmultiplegenomes.RAST.CDS.4037, Photobacterium_sp._A22_bc66__testmultiplegenomes.RAST.CDS.4999, Photobacterium_sp._A22_bc66__testmultiplegenomes.RAST.CDS.1462, Photobacterium_sp._A22_bc66__testmultiplegenomes.RAST.CDS.1463, Photobacterium_sp._A22_bc66__testmultiplegenomes.RAST.CDS.1506, Photobacterium_sp._A22_bc66__testmultiplegenomes.RAST.CDS.1505, Photobacterium_sp._A22_bc66__testmultiplegenomes.RAST.CDS.4022, Photobacterium_sp._A22_bc66__testmultiplegenomes.RAST.CDS.610, Photobacterium_sp._A22_bc66__testmultiplegenomes.RAST.CDS.887, Photobacterium_sp._A22_bc66__testmultiplegenomes.RAST.CDS.4021, Photobacterium_sp._A22_bc66__testmultiplegenomes.RAST.CDS.4017, Photobacterium_sp._A22_bc66__testmultiplegenomes.RAST.CDS.5002, Photobacterium_sp._A22_bc66__testmultiplegenomes.RAST.CDS.5001, Photobacterium_sp._A22_bc66__testmultiplegenomes.RAST.CDS.5000, Photobacterium_sp._A22_bc66__testmultiplegenomes.RAST.CDS.5395, Photobacterium_sp._A22_bc66__testmultiplegenomes.RAST.CDS.5139, Photobacterium_sp._A22_bc66__testmultiplegenomes.RAST.CDS.1445, Photobacterium_sp._A22_bc66__testmultiplegenomes.RAST.CDS.2926, Photobacterium_sp._A22_bc66__testmultiplegenomes.RAST.CDS.3926